Terpenoid backbone biosynthesis in Stackebrandtia nassauensis (strain DSM 44728 / NRRL B-16338 / NBRC 102104 / LLR-40K-21)
Subsystem of Path2Models BMID000000141084, a genome-scale metabolic model of Stackebrandtia nassauensis (strain DSM 44728 / NRRL B-16338 / NBRC 102104 / LLR-40K-21). It holds 21 reactions and 34 genes.
The model assigns no subsystems; reactions are grouped by the KEGG pathway of their KEGG reaction, so a group may be only a fragment of its pathway. Arrows are two-way because the pipeline did not curate directions.

reaction | equation | compartment | EC | gene rule | PMID
MNXR341_i: Acetyl-CoA:acetyl-CoA C-acetyltransferase | CoA + acetoacetyl-CoA(4-) <=> 2 acetyl-CoA(4-) | intracellular | 2.3.1.16, 2.3.1.9 | Snas_0957 or Snas_3019 or Snas_3891 or Snas_5999 | -
MNXR1819_i: 1-Deoxy-D-xylulose-5-phosphate pyruvate-lyase (carboxylating) | H(+) + pyruvate + D-glyceraldehyde 3-phosphate <=> CO(2) + 1-deoxy-D-xylulose 5-phosphate(2-) | intracellular | 2.2.1.7 | Snas_4523 or MetaCyc_GHHC_2014_MONOMER or MetaCyc_GHHC_4555_MONOMER | -
MNXR1818_i: 1-Deoxy-D-xylulose-5-phosphate isomeroreductase | H(+) + NADPH + 1-deoxy-D-xylulose 5-phosphate(2-) <=> 2-C-methyl-D-erythritol 4-phosphate(2-) + NADP(+) | intracellular | 1.1.1.267 | Snas_5121 or MetaCyc_GHHC_5156_MONOMER | -
MNXR3483_i: CTP: 2-C-Methyl-D-erythritol 4-phosphate cytidylyltransferase | H(+) + diphosphate(3-) + 4-CDP-2-C-methyl-D-erythritol(2-) <=> H(+) + 2-C-methyl-D-erythritol 4-phosphate(2-) + CTP(3-) | intracellular | 2.7.7.60 | MetaCyc_GHHC_2556_MONOMER or MetaCyc_GHHC_5710_MONOMER | -
MNXR57608_i: dimethyallyl diphosphate:NADP+ oxidoreductase | Dimethylallyl diphosphate + H2O + NADP(+) <=> H(+) + NADPH + 1-hydroxy-2-methyl-2-(E)-butenyl 4-diphosphate | intracellular | 1.17.1.2 | Snas_1996 or Snas_5538 or MetaCyc_GHHC_775_MONOMER or MetaCyc_GHHC_2015_MONOMER or MetaCyc_GHHC_2018_MONOMER or MetaCyc_GHHC_5579_MONOMER | -
MNXR57061_i: (E)-4-hydroxy-3-methylbut-2-en-1-yl-diphosphate:oxidized ferredoxin oxidoreductase (hydrating) | H(+) + 2-C-methyl-D-erythritol 2,4-cyclic diphosphate(2-) + 2 reduced ferredoxin <=> 2 oxidized ferredoxin + H2O + 1-hydroxy-2-methyl-2-(E)-butenyl 4-diphosphate | intracellular | 1.17.7.1 | Snas_5119 or MetaCyc_GHHC_2013_MONOMER or MetaCyc_GHHC_5154_MONOMER | -
MNXR55241_i: R08210 | Dimethylallyl diphosphate + H2O + NAD(+) <=> H(+) + NADH(2-) + 1-hydroxy-2-methyl-2-(E)-butenyl 4-diphosphate | intracellular | 1.17.1.2 | Snas_1996 or Snas_5538 | -
MNXR57060_i: isopentenyl-diphosphate:NAD(P)+ oxidoreductase | H2O + NADP(+) + Isopentenyl diphosphate <=> H(+) + NADPH + 1-hydroxy-2-methyl-2-(E)-butenyl 4-diphosphate | intracellular | 1.17.1.2 | Snas_1996 or Snas_5538 or MetaCyc_GHHC_775_MONOMER or MetaCyc_GHHC_2015_MONOMER or MetaCyc_GHHC_2018_MONOMER or MetaCyc_GHHC_5579_MONOMER | -
MNXR55660_i: isopentenyl-diphosphate:NAD+ oxidoreductase | H2O + NAD(+) + Isopentenyl diphosphate <=> H(+) + NADH(2-) + 1-hydroxy-2-methyl-2-(E)-butenyl 4-diphosphate | intracellular | 1.17.1.2 | Snas_1996 or Snas_5538 | -
MNXR56321_i: geranylgeranyl reductase | H(+) + Geranylgeranyl diphosphate + 3 NADPH <=> 3 NADP(+) + Phytyl diphosphate | intracellular | 1.3.1.83 | MetaCyc_GHHC_1286_MONOMER | -
MNXR7098_i: 2-trans,6-trans-farnesol:NADP+ 1-oxidoreductase | H(+) + (2E,6E)-farnesal + NADPH <=> (2E,6E)-farnesol + NADP(+) | intracellular | 1.1.1.216 | - | -
MNXR1102_i: ATP:4-(Cytidine 5'-diphospho)-2-C-methyl-D-erythritol 2-phosphotransferase | H(+) + 4-CDP-2-C-methyl-D-erythritol 2-phosphate + ADP <=> 4-CDP-2-C-methyl-D-erythritol(2-) + ATP | intracellular | 2.7.1.148 | Snas_1009 or MetaCyc_GHHC_1021_MONOMER | -
MNXR3474_i: 2-Phospho-4-(cytidine 5'-diphospho)-2-C-methyl-D-erythritol CMP-lyase (cyclizing) | 4-CDP-2-C-methyl-D-erythritol 2-phosphate <=> 2-C-methyl-D-erythritol 2,4-cyclic diphosphate(2-) + CMP | intracellular | 4.6.1.12 | Snas_0141 or MetaCyc_GHHC_145_MONOMER | -
MNXR61243_i: CAAX protease | H2O + S-Farnesyl protein <=> a peptide + Protein C-terminal S-farnesyl-L-cysteine | intracellular | 3.4.22.-, 3.4.24.84 | Snas_4877 | -
MNXR55657_i: Isopentenyl-diphosphate delta3-delta2-isomerase | Dimethylallyl diphosphate <=> Isopentenyl diphosphate | intracellular | 5.3.3.2 | - | -
MNXR55238_i: GPPSYN-RXN | Dimethylallyl diphosphate + Isopentenyl diphosphate <=> Geranyl diphosphate + diphosphate(3-) | intracellular | 2.5.1.1, 2.5.1.10, 2.5.1.29 | Snas_0763 or Snas_5028 | -
MNXR57259_i: Z-farnesyl diphosphate synthase | 3 H(+) + Geranyl diphosphate + Isopentenyl diphosphate <=> diphosphate(3-) + (2Z,6E)-Farnesyl diphosphate | intracellular | 2.5.1.68 | Snas_0732 | -
MNXR55607_i: Geranyl-diphosphate:isopentenyl-diphosphate geranyltrans-transferase | Geranyl diphosphate + Isopentenyl diphosphate <=> diphosphate(3-) + Farnesyl diphosphate | intracellular | 2.5.1.1, 2.5.1.10, 2.5.1.29 | Snas_0763 or Snas_5028 | -
MNXR55990_i: (2E,6E)-farnesyl-diphosphate:isopentenyl-diphosphate cistransferase (adding 8 isopentenyl units) | Farnesyl diphosphate + 8 Isopentenyl diphosphate <=> 8 diphosphate(3-) + Undecaprenyl diphosphate | intracellular | 2.5.1.31 | Snas_2041 or MetaCyc_GHHC_2061_MONOMER or MetaCyc_GHHC_743_MONOMER | -
MNXR55435_i: trans,trans-Farnesyl-diphosphate:isopentenyl-diphosphate farnesyltranstransferase | Farnesyl diphosphate + Isopentenyl diphosphate <=> diphosphate(3-) + Geranylgeranyl diphosphate | intracellular | 2.5.1.29 | Snas_0763 or Snas_5028 | -
MNXR57009_i: (2E,6E)-farnesyl-diphosphate:isopentenyl-diphosphate farnesyltranstransferase (adding 4 isopentenyl units) | Farnesyl diphosphate + 4 Isopentenyl diphosphate <=> 4 diphosphate(3-) + all-trans-Heptaprenyl diphosphate | intracellular | 2.5.1.30 | Snas_5946 or MetaCyc_GHHC_5994_MONOMER | -